One subsystem of Model Exported from COBRA Toolbox (emilpaulitz/PCM), a genome-scale metabolic model of an organism or community that the file does not name: 13 reactions and 6 genes.

- [FA0705] CoA 2:0 [Acetyl coenzyme A] + Glutamate + H+, proton + 23.9241 prot_Q84JF4 -> N-Acetyl-L-glutamate + CoA in the chloroplast. acetyl-CoA:L-glutamate N-acetyltransferase (EC 2.3.1.1), encoded by At2g22910.
- N-Acetyl-L-glutamate + CoA + 23.9241 prot_Q84JF4 -> [FA0705] CoA 2:0 [Acetyl coenzyme A] + Glutamate + H+, proton in the chloroplast. acetyl-CoA:L-glutamate N-acetyltransferase (reversible) (EC 2.3.1.1), encoded by At2g22910.
- [FA0705] CoA 2:0 [Acetyl coenzyme A] + Glutamate + H+, proton + 17.3483 prot_Q9ZUR7 -> N-Acetyl-L-glutamate + CoA in the chloroplast. acetyl-CoA:L-glutamate N-acetyltransferase (EC 2.3.1.1), encoded by At2g37500.
- N-Acetyl-L-glutamate + CoA + 17.3483 prot_Q9ZUR7 -> [FA0705] CoA 2:0 [Acetyl coenzyme A] + Glutamate + H+, proton in the chloroplast. acetyl-CoA:L-glutamate N-acetyltransferase (reversible) (EC 2.3.1.1), encoded by At2g37500.
- [FA0705] CoA 2:0 [Acetyl coenzyme A] + Glutamate + H+, proton + 24.0011 prot_B5X4Z4 -> N-Acetyl-L-glutamate + CoA in the chloroplast. acetyl-CoA:L-glutamate N-acetyltransferase (EC 2.3.1.1), encoded by At4g37670.
- N-Acetyl-L-glutamate + CoA + 24.0011 prot_B5X4Z4 -> [FA0705] CoA 2:0 [Acetyl coenzyme A] + Glutamate + H+, proton in the chloroplast. acetyl-CoA:L-glutamate N-acetyltransferase (reversible) (EC 2.3.1.1), encoded by At4g37670.
- Glutamate + N-Acetyl-L-glutamate 5-semialdehyde + 7.26935 prot_G00012 -> alpha-Ketoglutarate, 2-Oxoglutarate + H+, proton + N-Acetylornithine in the chloroplast. N2-Acetyl-L-ornithine:2-oxoglutarate aminotransferase (reversible) (EC 2.6.1.11), encoded by ATAre_1_1G71460.
- alpha-Ketoglutarate, 2-Oxoglutarate + H+, proton + N-Acetylornithine + 7.26935 prot_G00012 -> Glutamate + N-Acetyl-L-glutamate 5-semialdehyde in the chloroplast. N2-Acetyl-L-ornithine:2-oxoglutarate aminotransferase (EC 2.6.1.11), encoded by ATAre_1_1G71460.
- NADP+ + Orthophosphate + H+, proton + N-Acetyl-L-glutamate 5-semialdehyde + 6.94374 prot_G00510 -> NADPH + N-Acetyl-L-glutamate 5-phosphate in the chloroplast. N-acetyl-L-glutamate-5-semialdehyde:NADP+ 5-oxidoreductase (phosphrylating) (EC 1.2.1.38), encoded by ATAre_1_2G19430.
- Adenosine 5-diphosphate + N-Acetyl-L-glutamate 5-phosphate + 0.04492 prot_G00913 -> Adenosine 5-triphosphate + H+, proton + N-Acetyl-L-glutamate in the chloroplast. ATP:N-acetyl-L-glutamate 5-phosphotransferase (reversible) (EC 2.7.2.8), encoded by ATAre_1_3G52430.
- Adenosine 5-triphosphate + H+, proton + N-Acetyl-L-glutamate + 0.04492 prot_G00913 -> Adenosine 5-diphosphate + N-Acetyl-L-glutamate 5-phosphate in the chloroplast. ATP:N-acetyl-L-glutamate 5-phosphotransferase (EC 2.7.2.8), encoded by ATAre_1_3G52430.
- NADPH + N-Acetyl-L-glutamate 5-phosphate + 6.94374 prot_G00510 -> NADP+ + Orthophosphate + H+, proton + N-Acetyl-L-glutamate 5-semialdehyde in the chloroplast. N-acetyl-L-glutamate-5-semialdehyde:NADP+ 5-oxidoreductase (phosphrylating) (reversible) (EC 1.2.1.38), encoded by ATAre_1_2G19430.
- H2O, water + N-Acetylornithine + 0.448197 prot_standard -> Acetate + L-Ornithine + H+, proton in the chloroplast. N2-acetyl-L-ornithine amidohydrolase (EC 3.5.1.14, 3.5.1.16), no gene assigned. Evidence and GPR from Uniprot or BRENDA

Genes: At2g22910, At2g37500, At4g37670, ATAre_1_1G71460, ATAre_1_3G52430, ATAre_1_2G19430

Subsystem: MetaCyc:L-ornithine biosynthesis I